Fatty acid synthesis in Bacillus subtilis subsp. subtilis str. 168
Subsystem of TanH1_transposed_filled_constrained (YahyaFarooqi/AntiGEM), a genome-scale metabolic model of Bacillus subtilis subsp. subtilis str. 168. It holds 7 reactions and 9 genes.
The model file names no subsystems; reactions are grouped by the subsystem or pathway that their identifiers have in BiGG, VMH, KEGG or MetaCyc, so a group may be only a fragment of its pathway.

1. B-ketoacyl synthetase (Iso-C14:0), EC 2.3.1.41
   14 H+ + Isobutyryl-CoA + 5 Malonyl CoA + 10 NADPH → 5 CO2 + 6 CoA + Fatty acid (Iso-C14:0) + 4 H2O + 10 NADP+  (cytosol)
   Genes: (fabD [BSU15900] and fabF [BSU11340] and fabG [BSU15910] and fabHA [BSU11330] and fabI [BSU11720] and ycsD [BSU04030]) or (fabD [BSU15900] and fabF [BSU11340] and fabG [BSU15910] and fabHB [BSU10170] and fabL [BSU08650] and fabZ [BSU36370])
   MetaNetX MNXR100907

2. B-ketoacyl synthetase (octadecanoate), EC 2.3.1.41
   Acetyl-CoA + 23 H+ + 8 Malonyl CoA + 16 NADPH → 8 CO2 + 9 CoA + 7 H2O + 16 NADP+ + Octadecanoate (n-C18:0)  (cytosol)
   Genes: (fabD [BSU15900] and fabF [BSU11340] and fabG [BSU15910] and fabHA [BSU11330] and fabI [BSU11720] and ycsD [BSU04030]) or (fabD [BSU15900] and fabF [BSU11340] and fabG [BSU15910] and fabHB [BSU10170] and fabL [BSU08650] and fabZ [BSU36370])
   MetaNetX MNXR100911

3. B-ketoacyl synthetase (Iso-C15:0), EC 2.3.1.41
   14 H+ + Isovaleryl-CoA + 5 Malonyl CoA + 10 NADPH → 5 CO2 + 6 CoA + Fatty acid (Iso-C15:0) + 4 H2O + 10 NADP+  (cytosol)
   Genes: (fabD [BSU15900] and fabF [BSU11340] and fabG [BSU15910] and fabHB [BSU10170] and fabL [BSU08650] and fabZ [BSU36370]) or (fabD [BSU15900] and fabF [BSU11340] and fabG [BSU15910] and fabHA [BSU11330] and fabI [BSU11720] and ycsD [BSU04030])
   MetaNetX MNXR100919

4. B-ketoacyl synthetase (Anteiso-C15:0), EC 2.3.1.41
   2-Methylbutanoyl-CoA + 14 H+ + 5 Malonyl CoA + 10 NADPH → 5 CO2 + 6 CoA + Fatty acid (Anteiso-C15:0) + 4 H2O + 10 NADP+  (cytosol)
   Genes: (fabD [BSU15900] and fabF [BSU11340] and fabG [BSU15910] and fabHA [BSU11330] and fabI [BSU11720] and ycsD [BSU04030]) or (fabD [BSU15900] and fabF [BSU11340] and fabG [BSU15910] and fabHB [BSU10170] and fabL [BSU08650] and fabZ [BSU36370])
   MetaNetX MNXR100920

5. B-ketoacyl synthetase (Iso-C16:0), EC 2.3.1.41
   17 H+ + Isobutyryl-CoA + 6 Malonyl CoA + 12 NADPH → 6 CO2 + 7 CoA + Fatty acid (iso-C16:0) + 5 H2O + 12 NADP+  (cytosol)
   Genes: (fabD [BSU15900] and fabF [BSU11340] and fabG [BSU15910] and fabHA [BSU11330] and fabI [BSU11720] and ycsD [BSU04030]) or (fabD [BSU15900] and fabF [BSU11340] and fabG [BSU15910] and fabHB [BSU10170] and fabL [BSU08650] and fabZ [BSU36370])
   MetaNetX MNXR100922

6. B-ketoacyl synthetase (Iso-C17:0), EC 2.3.1.41
   17 H+ + Isovaleryl-CoA + 6 Malonyl CoA + 12 NADPH → 6 CO2 + 7 CoA + Fatty acid (Iso-C17:0) + 5 H2O + 12 NADP+  (cytosol)
   Genes: (fabD [BSU15900] and fabF [BSU11340] and fabG [BSU15910] and fabHA [BSU11330] and fabI [BSU11720] and ycsD [BSU04030]) or (fabD [BSU15900] and fabF [BSU11340] and fabG [BSU15910] and fabHB [BSU10170] and fabL [BSU08650] and fabZ [BSU36370])
   MetaNetX MNXR100909

7. B-ketoacyl synthetase (Anteiso-C17:0), EC 2.3.1.41
   2-Methylbutanoyl-CoA + 17 H+ + 6 Malonyl CoA + 12 NADPH → 6 CO2 + 7 CoA + Fatty acid (Anteiso-C17:0) + 5 H2O + 12 NADP+  (cytosol)
   Genes: (fabD [BSU15900] and fabF [BSU11340] and fabG [BSU15910] and fabI [BSU11720] and ycsD [BSU04030]) or (fabD [BSU15900] and fabF [BSU11340] and fabG [BSU15910] and fabHB [BSU10170] and fabL [BSU08650] and fabZ [BSU36370])
   MetaNetX MNXR100910